1496.2544.PATRIC.KEGGprot.bhi (csbl/cdifficile_diet_interactions): Cysteine and methionine metabolism
Organism: an organism or community that the file does not name
26 reactions and 39 genes.
The model file names no subsystems; reactions are grouped by the subsystem or pathway that their identifiers have in BiGG, VMH, KEGG or MetaCyc, so a group may be only a fragment of its pathway.
Identifiers like cdc:CD196_2575 are KEGG genes, often of other species, which seem to stand in for this genome's matching genes.

1. L-Cystine L-Cysteine-Lyase (Deaminating), EC 4.4.1.1, 4.4.1.8
   L-Cystine + H2O ⇌ Thiocysteine + NH3 + Pyruvate  (cytosol)
   Genes: cdc:CD196_2575 or cdc:CD196_1806 or fpe:Ferpe_0257 or cdc:CD196_2817 or cdc:CD196_2537 or cdc:CD196_3217 or cdc:CD196_2330

2. 3-Mercaptopyruvate:cyanide sulfurtransferase, EC 2.8.1.2
   Sulfite + Mercaptopyruvate ⇌ Pyruvate + H2S2O3  (cytosol)
   Genes: cdf:CD630_15350

3. Beta-cystathionase, EC 4.4.1.8
   (2R)-2-azaniumyl-4-{[(2R)-2-azaniumyl-2-carboxylatoethyl]sulfanyl}butanoate + H2O → Homocysteine + NH3 + Pyruvate  (cytosol)
   Genes: cdc:CD196_2575 or cdc:CD196_1806 or fpe:Ferpe_0257 or cdc:CD196_2817 or cdc:CD196_2537 or cdc:CD196_3217 or cdc:CD196_2330

4. ADENOSYLHOMOCYSTEINASE-RXN, EC 3.3.1.1
   H2O + S-Adenosyl-homocysteine ⇌ Homocysteine + Adenosine  (cytosol)
   Genes: prg:RB151_009590

5. 5-Methyltetrahydrofolate:L-homocysteine S-methyltransferase, EC 2.1.1.13
   5-Methyltetrahydrofolate + Homocysteine ⇌ L-Methionine + Tetrahydrofolate  (cytosol)
   Genes: cdc:CD196_3388 or eel:EUBELI_01383

6. L-Methionine methanethiol-lyase (deaminating), EC 4.4.1.11
   H2O + L-Methionine → MTTL + NH3 + 2-Oxobutyrate  (cytosol)
   Genes: cdf:CD630_35770 or cbi:CLJ_B0032 or cdc:CD196_3369

7. Methionine Adenosyltransferase, EC 2.5.1.6
   H2O + ATP + L-Methionine → Phosphate + PPi + S-Adenosyl-L-methionine + H+  (cytosol)
   Genes: cdf:CD630_01300

8. DNA (cytosine-5-)-methyltransferase, EC 2.1.1.37
   DNA cytosine + S-Adenosyl-L-methionine ⇌ DNA 5-methylcytosine + S-Adenosyl-homocysteine + H+  (cytosol)
   Genes: bgx:ESN35_06080 or kan:IMCC3317_00230 or dsw:QR90_05065 or rto:RTO_14860

9. S-Adenosyl-L-homocysteine homocysteinylribohydrolase, EC 3.2.2.9
   H2O + S-Adenosyl-homocysteine ⇌ S-Ribosylhomocysteine + Adenine  (cytosol)
   Genes: cdc:CD196_2447

10. 5'-methylthioadenosine nucleosidase, EC 3.2.2.16, 3.2.2.9
   5-Methylthioadenosine + H2O ⇌ 5-Methylthio-D-ribose + Adenine  (cytosol)
   Genes: cdc:CD196_2447

11. S-(5-deoxy-D-ribos-5-yl)-L-homocysteine homocysteine-lyase[(4S)-4,5-dihydroxypentan-2,3-dione-forming], EC 4.4.1.21
   S-Ribosylhomocysteine → N-(3-Oxododecanoyl)homoserine lactone + Homocysteine  (cytosol)
   Genes: cdf:CD630_35980

12. Adenosylmethionine Decarboxylase, EC 4.1.1.50
   S-Adenosyl-L-methionine + H+ → S-Adenosylmethioninamine + CO2  (cytosol)
   Genes: cdf:CD630_08890

13. Putrescine Aminopropyltransferase, EC 2.5.1.16
   Putrescine + S-Adenosylmethioninamine ⇌ Spermidine + H+ + 5-Methylthioadenosine  (cytosol)
   Genes: cdf:CD630_08900

14. S-Adenosylmethioninamine:Spermidine 3-Aminopropyltransferase, EC 2.5.1.16, 2.5.1.22
   Spermine + H+ + 5-Methylthioadenosine ⇌ Spermidine + S-Adenosylmethioninamine  (cytosol)
   Genes: cdf:CD630_08900

15. 2-keto-4-methylthiobutyrate transamination, EC 2.6.1.5, 2.6.1.57
   4-methylthio 2-oxobutyrate + L-Glutamate ⇌ 2-Oxoglutarate + L-Methionine  (cytosol)
   Genes: mdv:C5Q96_00430 or cdc:CD196_2223

16. L-Cysteate:2-oxoglutarate aminotransferase, EC 2.6.1.1
   L-Cysteate + 2-Oxoglutarate ⇌ 3-Sulfopyruvate + L-Glutamate  (cytosol)
   Genes: cdf:CD630_01070 or pdc:CDIF630_03092 or cdf:CD630_13390

17. 3-Sulfino-L-Alanine:2-Oxoglutarate Aminotransferase, EC 2.6.1.1
   3-Sulfinoalanine + 2-Oxoglutarate ⇌ 3-Sulfinopyruvate + L-Glutamate  (cytosol)
   Genes: cdf:CD630_01070 or pdc:CDIF630_03092 or cdf:CD630_13390

18. Serine Acetyltransferase, EC 2.3.1.30
   Acetyl-CoA + L-Serine ⇌ CoA + O-Acetyl-L-serine  (cytosol)
   Genes: bsym:CIT39_05030 or cdf:CD630_15950

19. Cysteine Synthase, EC 2.5.1.47, 2.5.1.65
   H2S + O-Acetyl-L-serine → Acetate + L-Cysteine  (cytosol)
   Genes: cdf:CD630_16650 or pfla:Pflav_073950 or cdf:CD630_15940

20. L-Cysteine Hydrogen-Sulfide-Lyase (Deaminating; Pyruvate-Forming), EC 4.1.99.1, 4.4.1.1, 4.4.1.28
   L-Cysteine + H2O → H2S + NH3 + Pyruvate + H+  (cytosol)
   Genes: cdc:CD196_2575 or cdc:CD196_1806 or fpe:Ferpe_0257 or cdc:CD196_2817 or cdc:CD196_2537 or cdc:CD196_3217 or mvu:Metvu_0638 or cdc:CD196_2330

21. O-Acetyl-L-Homoserine:Hydrogen Sulfide S-(3-Amino-3-Carboxypropyl)Transferase, EC 2.5.1.49, 4.2.99.10
   O-Acetyl-L-homoserine + H2S → Acetate + Homocysteine  (cytosol)
   Genes: cdf:CD630_18250

22. Homoserine O-Succinyltransferase, EC 2.3.1.46
   Succinyl-CoA + L-Homoserine → O-Succinyl-L-homoserine + CoA  (cytosol)
   Genes: cdf:CD630_18260

23. Acetyl-CoA:L-homoserine O-acetyltransferase, EC 2.3.1.31
   Acetyl-CoA + L-Homoserine → CoA + O-Acetyl-L-homoserine  (cytosol)
   Genes: cdf:CD630_18260

24. L-Serine hydro-lyase (deaminating), EC 4.3.1.17
   L-Serine ⇌ Dehydroalanine + H2O  (cytosol)
   Genes: cdf:CD630_32220

25. 3-Mercaptolactate:NAD+ oxidoreductase, EC 1.1.1.27
   3-Mercaptolactate + NAD ⇌ Mercaptopyruvate + NADH + H+  (cytosol)
   Genes: cdc:CD196_2027

26. 3-Sulfino-L-alanine 4-carboxy-lyase, EC 4.1.1.12
   3-Sulfinoalanine + H+ ⇌ Sulfur dioxide + L-Alanine  (cytosol)
   Genes: cdc:CD196_2360